AGORA2 Streptococcus pyogenes MGAS10394: Nucleotide interconversion
Organism: Streptococcus pyogenes MGAS10394
53 reactions and 26 genes.

1. Adenylate Kinase (ADK1), EC 2.7.4.3
   AMP + ATP <=> 2 ADP  (cytosol)
   Genes: M6_RS00720

2. Adenylate Cyclase (ADNCYC), EC 4.6.1.1
   ATP => 3,5-cyclic AMP(1-) + Diphosphate  (cytosol)
   Genes: M6_RS04285 or M6_RS04285

3. ADPribose Diphosphatase (ADPRDP), EC 3.6.1.13
   ADPribose + Water => AMP + 2 proton + alpha-D-Ribose 5-phosphate  (cytosol)
   Genes: M6_RS02080

4. 3, 5-Bisphosphate Nucleotidase (BPNT), EC 3.1.3.7, 3.1.3.97
   Water + adenosine 3,5-bismonophosphate(4-) => AMP + hydrogenphosphate  (cytosol)

5. ATPcytidine 5-Phosphotransferase (CYTDK1), EC 2.7.1.213, 2.7.1.48
   ATP + Cytidine => ADP + CMP + proton  (cytosol)
   Genes: M6_RS05455

6. cytidine kinase (GTP) (CYTDK2), EC 2.7.1.213, 2.7.1.48
   Cytidine + GTP => CMP + GDP + proton  (cytosol)
   Genes: M6_RS05455

7. Cytidylate Kinase (CMP) (CYTK1), EC 2.7.4.14, 2.7.4.25
   ATP + CMP <=> ADP + CDP  (cytosol)
   Genes: M6_RS03270

8. Nucleoside-Diphosphate Kinase (ATP:CDP) (NDPK3), EC 2.7.4.6
   ATP + CDP <=> ADP + CTP  (cytosol)
   Genes: M6_RS03520

9. ribonucleoside-triphosphate reductase (CTP) (RNTR3), EC 1.17.4.2
   CTP + Reduced thioredoxin => dCTP + Water + Oxidized thioredoxin  (cytosol)
   Genes: M6_RS08960

10. Nucleoside-Diphosphate Kinase (ATP:dCDP) (NDPK7), EC 2.7.4.6
   ATP + dCDP <=> ADP + dCTP  (cytosol)
   Genes: M6_RS03520

11. Ribonucleoside-Diphosphate Reductase (CDP) (RNDR3), EC 1.17.4.1
   CDP + Reduced thioredoxin => dCDP + Water + Oxidized thioredoxin  (cytosol)
   Genes: (M6_RS02020 or M6_RS05495) and (M6_RS02030 or M6_RS05490) and (M6_RS02025 or M6_RS08510)

12. Cytidylate Kinase (dCMP) (CYTK2), EC 2.7.4.13, 2.7.4.14, 2.7.4.25
   ATP + dCMP <=> ADP + dCDP  (cytosol)
   Genes: M6_RS03270

13. Deoxyuridine Kinase (ATP:Deoxyuridine) (DURIK1), EC 2.7.1.145, 2.7.1.21
   ATP + Deoxyuridine => ADP + dUMP + proton  (cytosol)
   Genes: M6_RS04355

14. Thymidylate Synthase (TMDS), EC 2.1.1.45
   dUMP + 5,10-Methylenetetrahydrofolate => 7,8-Dihydrofolate + dTMP  (cytosol)
   Genes: M6_RS03605

15. DTMP Kinase (DTMPK), EC 2.7.4.12, 2.7.4.13, 2.7.4.9
   ATP + dTMP => ADP + dTDP  (cytosol)
   Genes: M6_RS01945

16. Nucleoside-Diphosphate Kinase (ATP:dTDP) (NDPK4), EC 2.7.4.6
   ATP + dTDP <=> ADP + dTTP  (cytosol)
   Genes: M6_RS03520

17. Deoxyuridine Phosphorylase (DURIPP), EC 2.4.2.1, 2.4.2.2, 2.4.2.3, 2.4.2.4
   Deoxyuridine + hydrogenphosphate <=> 2-Deoxy-D-ribose 1-phosphate + uracil  (cytosol)
   Genes: M6_RS03655 or M6_RS03660

18. Nucleoside-Diphosphate Kinase (ATP:GDP) (NDPK1), EC 2.7.4.6
   ATP + GDP <=> ADP + GTP  (cytosol)
   Genes: M6_RS03520

19. Nucleoside-Diphosphate Kinase (ATP:UDP) (NDPK2), EC 2.7.4.6
   ATP + UDP <=> ADP + UTP  (cytosol)
   Genes: M6_RS03520

20. CTP Synthase (NH3) (CTPS1), EC 6.3.4.2
   ATP + Ammonium + UTP => ADP + CTP + 2 proton + hydrogenphosphate  (cytosol)
   Genes: M6_RS08125

21. UTPcytidine 5-phosphotransferase (CYTDK4), EC 2.7.1.48
   Cytidine + UTP => CMP + proton + UDP  (cytosol)
   Genes: M6_RS05455

22. ribonucleoside-triphosphate reductase (UTP) (RNTR4), EC 1.17.4.2
   Reduced thioredoxin + UTP => dUTP + Water + Oxidized thioredoxin  (cytosol)
   Genes: M6_RS08960

23. Nucleoside-Diphosphate Kinase (ATP:dUDP) (NDPK6), EC 2.7.4.6
   ATP + dUDP <=> ADP + dUTP  (cytosol)
   Genes: M6_RS03520

24. 5-Nucleotidase (AMP) (NTD7), EC 3.1.3.5
   AMP + Water => Adenosine + hydrogenphosphate  (cytosol)
   Genes: M6_RS03555

25. Purine-Nucleoside Phosphorylase (Adenosine) (PUNP1), EC 2.4.2.1
   Adenosine + hydrogenphosphate <=> Adenine + alpha-D-Ribose 1-phosphate  (cytosol)
   Genes: M6_RS03655 or M6_RS03660

26. Purine-Nucleoside Phosphorylase (Xanthosine) (PUNP7), EC 2.4.2.-, 2.4.2.1
   hydrogenphosphate + xanthosine <=> alpha-D-Ribose 1-phosphate + Xanthine  (cytosol)
   Genes: M6_RS03655 or M6_RS03660

27. Ribonucleoside-Diphosphate Reductase (ADP) (RNDR1), EC 1.17.4.1
   ADP + Reduced thioredoxin => dADP + Water + Oxidized thioredoxin  (cytosol)
   Genes: (M6_RS05490 or M6_RS02030) and (M6_RS02020 or M6_RS05495) and (M6_RS08510 or M6_RS02025)

28. guanylate kinase (GMPdATP) (GK2), EC 2.7.4.8
   dATP + GMP <=> dADP + GDP  (cytosol)
   Genes: M6_RS06980

29. Nucleoside-Diphosphate Kinase (ATP:dADP) (NDPK8), EC 2.7.4.6
   ATP + dADP <=> ADP + dATP  (cytosol)
   Genes: M6_RS03520

30. ATP:AMP Phosphotransferase Ec:2.7.4.11 (r0345)
   ATP + dAMP(2-) <=> ADP + dADP  (cytosol)
   Genes: M6_RS00720

31. Ribonucleoside-Diphosphate Reductase (GDP) (RNDR2), EC 1.17.4.1
   GDP + Reduced thioredoxin => dGDP + Water + Oxidized thioredoxin  (cytosol)
   Genes: (M6_RS05495 or M6_RS02020) and (M6_RS05490 or M6_RS02030) and (M6_RS08510 or M6_RS02025)

32. Deoxyguanylate Kinase (dGMP:ATP) (DGK1), EC 2.7.4.12, 2.7.4.13, 2.7.4.8
   ATP + dGMP <=> ADP + dGDP  (cytosol)
   Genes: M6_RS06980

33. Nucleoside-Diphosphate Kinase (ATP:dGDP) (NDPK5), EC 2.7.4.6
   ATP + dGDP <=> ADP + dGTP  (cytosol)
   Genes: M6_RS03520

34. Nucleoside triphosphate tripolyhydrolase (NTPTP1), EC 3.1.5.1
   dGTP + Water => Deoxyguanosine + triphosphate(5-)  (cytosol)
   Genes: M6_RS02780

35. ATP:Deoxyguanosine 5-Phosphotransferase (r0456), EC 2.7.1.113
   ATP + Deoxyguanosine => ADP + dGMP + proton  (cytosol)
   Genes: M6_RS00980 and M6_RS00980

36. 5-Nucleotidase (dGMP) (NTD8), EC 3.1.3.5, 3.1.3.89
   dGMP + Water => Deoxyguanosine + hydrogenphosphate  (cytosol)
   Genes: M6_RS03555

37. adenylate kinase (Inorganic triphosphate) (ADK2), EC 2.7.4.3
   AMP + triphosphate(5-) <=> ADP + Diphosphate  (cytosol)
   Genes: M6_RS00720

38. Ribonucleoside-Diphosphate Reductase (UDP) (RNDR4), EC 1.17.4.1
   Reduced thioredoxin + UDP => dUDP + Water + Oxidized thioredoxin  (cytosol)
   Genes: (M6_RS02025 or M6_RS08510) and (M6_RS02030 or M6_RS05490) and (M6_RS05495 or M6_RS02020)

39. ribonucleoside-triphosphate reductase (ATP) (RNTR1), EC 1.17.4.2
   ATP + Reduced thioredoxin => dATP + Water + Oxidized thioredoxin  (cytosol)
   Genes: M6_RS08960

40. ribonucleoside-triphosphate reductase (GTP) (RNTR2), EC 1.17.4.2
   GTP + Reduced thioredoxin => dGTP + Water + Oxidized thioredoxin  (cytosol)
   Genes: M6_RS08960

41. Thymidine Kinase (ATP:Thymidine) (TMDK1), EC 2.7.1.145, 2.7.1.21
   ATP + Thymidine => ADP + dTMP + proton  (cytosol)
   Genes: M6_RS04355

42. uridylate kinase (UMP) (URIDK1), EC 2.7.4.22
   ATP + UMP => ADP + UDP  (cytosol)

43. Adenylosuccinate Synthase (ADSS), EC 6.3.4.4
   L-aspartate + GTP + IMP => N6-(1,2-Dicarboxyethyl)-AMP + GDP + 2 proton + hydrogenphosphate  (cytosol)
   Genes: M6_RS01120

44. ITPcytidine 5-phosphotransferase (CYTDK3), EC 2.7.4.14
   Cytidine + ITP(3-) => CMP + proton + IDP(3-)  (cytosol)
   Genes: M6_RS03270

45. Nucleoside-Diphosphate Kinase (ATP:IDP) (NDPK9), EC 2.7.4.6
   ATP + IDP(3-) <=> ADP + ITP(3-)  (cytosol)
   Genes: M6_RS03520

46. Deoxyadenosine Kinase (DADNK), EC 2.7.1.145, 2.7.1.74, 2.7.1.76
   ATP + 2-deoxyadenosine => ADP + dAMP(2-) + proton  (cytosol)
   Genes: M6_RS00980 and M6_RS00980

47. 5-Nucleotidase (dAMP) (NTD6), EC 3.1.3.5, 3.1.3.89
   dAMP(2-) + Water => 2-deoxyadenosine + hydrogenphosphate  (cytosol)
   Genes: M6_RS03555

48. Guanylate Kinase (GMP:ATP) (GK1), EC 2.7.4.8
   ATP + GMP <=> ADP + GDP  (cytosol)
   Genes: M6_RS06980

49. GMP Reductase (GMPR), EC 1.7.1.7
   GMP + 2 proton + Nicotinamide adenine dinucleotide phosphate - reduced => IMP + Nicotinamide adenine dinucleotide phosphate + Ammonium  (cytosol)
   Genes: M6_RS04330

50. IMP Dehydrogenase (IMPD), EC 1.1.1.205
   Water + IMP + Nicotinamide adenine dinucleotide => proton + Nicotinamide adenine dinucleotide - reduced + Xanthosine 5-phosphate  (cytosol)
   Genes: M6_RS09370

51. GMP Synthase (GMPS2), EC 6.3.5.2
   ATP + L-glutamine + Water + Xanthosine 5-phosphate => AMP + L-glutamate + GMP + 2 proton + Diphosphate  (cytosol)

52. 5-Nucleotidase (GMP) (NTD9), EC 3.1.3.5
   GMP + Water => Guanosine + hydrogenphosphate  (cytosol)
   Genes: M6_RS03555

53. 5-Nucleotidase (XMP) (NTD10), EC 3.1.3.5
   Water + Xanthosine 5-phosphate => hydrogenphosphate + xanthosine  (cytosol)
   Genes: M6_RS03555

Genes: M6_RS00720, M6_RS04285, M6_RS02080, M6_RS01120, M6_RS08125, M6_RS05455, M6_RS03270, M6_RS00980, M6_RS06980, M6_RS01945, M6_RS04355, M6_RS03655, M6_RS03660, M6_RS04330, M6_RS09370, M6_RS03520, M6_RS03555, M6_RS02780, M6_RS05490, M6_RS02030, M6_RS02020, M6_RS05495, M6_RS08510, M6_RS02025, M6_RS08960, M6_RS03605